Pyrimidine metabolism - Granulibacter bethesdensis CGDNIH1
KEGG pathway gbe00240
Organism: Granulibacter bethesdensis CGDNIH1 (Prokaryotes > Bacteria > Alphaproteobacteria > Granulibacter)
The steps and any description are KEGG's general ones. This genome's genes are matched to them by orthology.
Class: Metabolism > Nucleotide metabolism

[Pyrimidine deoxyribonucleotide biosynthesis, UDP => dTTP (module M00938, complete in this genome)]
(1) UDP => dUDP. dUDP + Thioredoxin disulfide + H2O <=> Thioredoxin + UDP (R02018, EC 1.17.4.1). Catalysed by ribonucleoside-diphosphate reductase alpha chain: GbCGDNIH1_0887, GbCGDNIH1_1737; ribonucleoside-diphosphate reductase beta chain: GbCGDNIH1_0888.
(2) dUDP <=> dUTP. ATP + dUDP <=> ADP + dUTP (R02331, EC 2.7.4.6). Catalysed by nucleoside-diphosphate kinase: GbCGDNIH1_2039.
(3) dUTP => dUMP. dUTP + H2O <=> dUMP + Diphosphate (R02100, EC 3.6.1.23). Catalysed by dUTP diphosphatase: GbCGDNIH1_0156.
(4) dUMP => dTMP. 5,10-Methylenetetrahydrofolate + dUMP + NADPH + H+ <=> Tetrahydrofolate + dTMP + NADP+ (R06613, EC 2.1.1.148). Catalysed by thymidylate synthase (FAD): GbCGDNIH1_1809.
(5) dTMP => dTDP. ATP + dTMP <=> ADP + dTDP (R02094, EC 2.7.4.9). Catalysed by dTMP kinase: GbCGDNIH1_1075.
(6) dTDP <=> dTTP. ATP + dTDP <=> ADP + dTTP (R02093, EC 2.7.4.6). Catalysed by nucleoside-diphosphate kinase: GbCGDNIH1_2039.

[Pyrimidine ribonucleotide biosynthesis, UMP => UDP/UTP,CDP/CTP (module M00052, complete in this genome)]
(1) UMP <=> UDP. ATP + UMP <=> ADP + UDP (R00158, EC 2.7.4.22). Catalysed by uridylate kinase: GbCGDNIH1_0934.
(2) UDP <=> UTP. ATP + UDP <=> ADP + UTP (R00156, EC 2.7.4.6). Catalysed by nucleoside-diphosphate kinase: GbCGDNIH1_2039.
(3) UTP => CTP. ATP + UTP + Ammonia <=> ADP + Orthophosphate + CTP (R00571, EC 6.3.4.2). Catalysed by CTP synthase: GbCGDNIH1_0828. Alternatively: ATP + UTP + L-Glutamine + H2O <=> ADP + Orthophosphate + CTP + L-Glutamate (R00573, EC 6.3.4.2). Catalysed by CTP synthase: GbCGDNIH1_0828.
(4) CTP <=> CDP. ATP + CDP <=> ADP + CTP (R00570, EC 2.7.4.6). Catalysed by nucleoside-diphosphate kinase: GbCGDNIH1_2039.

[Deoxyribonucleotide biosynthesis, ADP/GDP/CDP/UDP => dATP/dGTP/dCTP/dUTP (module M00053, complete in this genome)]
(1) ADP => dADP. dADP + Thioredoxin disulfide + H2O <=> Thioredoxin + ADP (R02017, EC 1.17.4.1). Catalysed by ribonucleoside-diphosphate reductase alpha chain: GbCGDNIH1_0887, GbCGDNIH1_1737; ribonucleoside-diphosphate reductase beta chain: GbCGDNIH1_0888.
(2) dADP => dATP. ATP + dADP <=> ADP + dATP (R01137, EC 2.7.4.6). Catalysed by nucleoside-diphosphate kinase: GbCGDNIH1_2039.
(3) New starting compound: GDP => dGDP. dGDP + Thioredoxin disulfide + H2O <=> GDP + Thioredoxin (R02019, EC 1.17.4.1). Catalysed by ribonucleoside-diphosphate reductase alpha chain: GbCGDNIH1_0887, GbCGDNIH1_1737; ribonucleoside-diphosphate reductase beta chain: GbCGDNIH1_0888.
(4) dGDP => dGTP. ATP + dGDP <=> ADP + dGTP (R01857, EC 2.7.4.6). Catalysed by nucleoside-diphosphate kinase: GbCGDNIH1_2039.
(5) New starting compound: CDP => dCDP. dCDP + Thioredoxin disulfide + H2O <=> Thioredoxin + CDP (R02024, EC 1.17.4.1). Catalysed by ribonucleoside-diphosphate reductase alpha chain: GbCGDNIH1_0887, GbCGDNIH1_1737; ribonucleoside-diphosphate reductase beta chain: GbCGDNIH1_0888.
(6) dCDP <=> dCTP. ATP + dCDP <=> ADP + dCTP (R02326, EC 2.7.4.6). Catalysed by nucleoside-diphosphate kinase: GbCGDNIH1_2039.
(7) New starting compound: UDP => dUDP. Reaction R02018 (GbCGDNIH1_0887, GbCGDNIH1_1737, GbCGDNIH1_0888), as in step 1 of module M00938.
(8) dUDP <=> dUTP. Reaction R02331 (GbCGDNIH1_2039), as in step 2 of module M00938.

[De novo pyrimidine biosynthesis, glutamine (+ PRPP) => UMP (module M00051, partly present)]
(1) L-Glutamine => Carbamoyl phosphate. 2 ATP + L-Glutamine + HCO3- + H2O <=> 2 ADP + Orthophosphate + L-Glutamate + Carbamoyl phosphate (R00575, EC 6.3.5.5). Catalysed by carbamoyl-phosphate synthase large subunit: GbCGDNIH1_2288; carbamoyl-phosphate synthase small subunit: GbCGDNIH1_2286.
(2) Carbamoyl phosphate => N-Carbamoyl-L-aspartate. Carbamoyl phosphate + L-Aspartate <=> Orthophosphate + N-Carbamoyl-L-aspartate (R01397, EC 2.1.3.2). Catalysed by aspartate carbamoyltransferase catalytic subunit: GbCGDNIH1_0809.
(3) N-Carbamoyl-L-aspartate <=> (S)-Dihydroorotate. (S)-Dihydroorotate + H2O <=> N-Carbamoyl-L-aspartate (R01993, EC 3.5.2.3). Catalysed by dihydroorotase: GbCGDNIH1_0807, GbCGDNIH1_2291.
(4) (S)-Dihydroorotate <=> Orotate. (S)-Dihydroorotate + Quinone <=> Orotate + Hydroquinone (R01868, EC 1.3.5.2). Catalysed by dihydroorotate dehydrogenase: GbCGDNIH1_1881.
(5) Orotate + 5-Phospho-alpha-D-ribose 1-diphosphate <=> Orotidine 5'-phosphate. Orotidine 5'-phosphate + Diphosphate <=> Orotate + 5-Phospho-alpha-D-ribose 1-diphosphate (R01870, EC 2.4.2.10). Catalysed by orotate phosphoribosyltransferase: GbCGDNIH1_0893.
(6) Orotidine 5'-phosphate => UMP. Orotidine 5'-phosphate <=> UMP + CO2 (R00965, EC 4.1.1.23). Catalysed by orotidine-5'-phosphate decarboxylase: GbCGDNIH1_2018.

[Further reactions]
3-Ureidopropionate => beta-Alanine. 3-Ureidopropionate + H2O <=> beta-Alanine + CO2 + Ammonia (R00905, EC 3.5.1.6). Catalysed by beta-ureidopropionase / N-carbamoyl-L-amino-acid hydrolase: GbCGDNIH1_0310.
(R)-3-Ureidoisobutyrate => (R)-3-Amino-2-methylpropanoate. (R)-3-Ureidoisobutyrate + H2O <=> (R)-3-Amino-2-methylpropanoate + CO2 + Ammonia (R04666, EC 3.5.1.6). Catalysed by beta-ureidopropionase / N-carbamoyl-L-amino-acid hydrolase: GbCGDNIH1_0310.
Uracil => (Z)-3-Ureidoacrylate peracid. Uracil + Reduced FMN + Oxygen <=> (Z)-3-Ureidoacrylate peracid + FMN (R09936, EC 1.14.99.46). Catalysed by flavin reductase: GbCGDNIH1_0381.
3-Oxopropanoate => 3-Hydroxypropanoate. 3-Hydroxypropanoate + NADP+ <=> 3-Oxopropanoate + NADPH + H+ (R09289, EC 1.1.1.-). Catalysed by 3-hydroxy acid dehydrogenase / malonic semialdehyde reductase: GbCGDNIH1_1742.
Uracil => UMP. UMP + Diphosphate <=> Uracil + 5-Phospho-alpha-D-ribose 1-diphosphate (R00966, EC 2.4.2.9). Catalysed by uracil phosphoribosyltransferase: GbCGDNIH1_2367.
dUMP => dUDP. ATP + dUMP <=> ADP + dUDP (R02098, EC 2.7.4.9). Catalysed by dTMP kinase: GbCGDNIH1_1075.
dTTP => dTMP. dTTP + H2O <=> dTMP + Diphosphate (R11323, EC 3.6.1.9, 3.6.1.-). Catalysed by nucleoside triphosphate diphosphatase: GbCGDNIH1_1126; nucleoside triphosphate pyrophosphatase: GbCGDNIH1_0004, GbCGDNIH1_1029.
UTP => UMP. UTP + H2O <=> UMP + Diphosphate (R00662, EC 3.6.1.9, 3.6.1.-). Catalysed by nucleoside triphosphate diphosphatase: GbCGDNIH1_1126; nucleoside triphosphate pyrophosphatase: GbCGDNIH1_0004, GbCGDNIH1_1029.
CTP => CMP. CTP + H2O <=> CMP + Diphosphate (R00515, EC 3.6.1.9, 3.6.1.-). Catalysed by nucleoside triphosphate diphosphatase: GbCGDNIH1_1126; nucleoside triphosphate pyrophosphatase: GbCGDNIH1_0004, GbCGDNIH1_1029.
CMP <=> CDP. ATP + CMP <=> ADP + CDP (R00512, EC 2.7.4.25). Catalysed by CMP/dCMP kinase: GbCGDNIH1_2024.
dCMP <=> dCDP. ATP + dCMP <=> ADP + dCDP (R01665, EC 2.7.4.25). Catalysed by CMP/dCMP kinase: GbCGDNIH1_2024.
2'-Deoxy-5-hydroxymethylcytidine-5'-diphosphate => 2'-Deoxy-5-hydroxymethylcytidine-5'-triphosphate. 2'-Deoxy-5-hydroxymethylcytidine-5'-diphosphate + ATP <=> 2'-Deoxy-5-hydroxymethylcytidine-5'-triphosphate + ADP (R00139, EC 2.7.4.6). Catalysed by nucleoside-diphosphate kinase: GbCGDNIH1_2039.
Deoxycytidine => Deoxyuridine. Deoxycytidine + H2O <=> Deoxyuridine + Ammonia (R02485, EC 3.5.4.5). Catalysed by cytidine deaminase: GbCGDNIH1_1383.
dCTP => dUTP. dCTP + H2O <=> dUTP + Ammonia (R02325, EC 3.5.4.13). Catalysed by dCTP deaminase: GbCGDNIH1_1038.
Cytidine => Uridine. Cytidine + H2O <=> Uridine + Ammonia (R01878, EC 3.5.4.5). Catalysed by cytidine deaminase: GbCGDNIH1_1383.
2',3'-Cyclic UMP => 3'-UMP. 2',3'-Cyclic UMP + H2O <=> 3'-UMP (R03538, EC 3.1.4.16). Catalysed by 2',3'-cyclic-nucleotide 2'-phosphodiesterase: GbCGDNIH1_1096.
2',3'-Cyclic CMP => 3'-CMP. 2',3'-Cyclic CMP + H2O <=> 3'-CMP (R03929, EC 3.1.4.16). Catalysed by 2',3'-cyclic-nucleotide 2'-phosphodiesterase: GbCGDNIH1_1096.

[Modules complete in this genome]
Pyrimidine ribonucleotide biosynthesis, UMP => UDP/UTP,CDP/CTP (M00052)
Deoxyribonucleotide biosynthesis, ADP/GDP/CDP/UDP => dATP/dGTP/dCTP/dUTP (M00053)
Pyrimidine deoxyribonucleotide biosynthesis, UDP => dTTP (M00938)
